Cardiolipin Biosynthesis CL(a-13:0/a-13:0/i-22:0/i-24:0) (SMP0043948, PW044852)

Organism: Homo sapiens
Category: Disease

Summary
Cardiolipin (CL) is an important component of the inner mitochondrial membrane where it constitutes about 20% of the total lipid composition. It is essential for the optimal function of numerous enzymes that are involved in mitochondrial energy metabolism. (Wikipedia) Cardiolipin biosynthesis occurs mainly in the mitochondria, but there also exists an alternative synthesis route for CDP-diacylglycerol that takes place in the endoplasmic reticulum. This second route may supplement this pathway. All membrane-localized enzymes are coloured dark green in the image. First, dihydroxyacetone phosphate (or glycerone phosphate) from glycolysis is used by the cytosolic enzyme glycerol-3-phosphate dehydrogenase [NAD(+)] to synthesize sn-glycerol 3-phosphate. Second, the mitochondrial outer membrane enzyme glycerol-3-phosphate acyltransferase esterifies an acyl-group to the sn-1 position of sn-glycerol 3-phosphate to form 1-acyl-sn-glycerol 3-phosphate (lysophosphatidic acid or LPA). Third, the enzyme 1-acyl-sn-glycerol-3-phosphate acyltransferase converts LPA into phosphatidic acid (PA or 1,2-diacyl-sn-glycerol 3-phosphate) by esterifying an acyl-group to the sn-2 position of the glycerol backbone. PA is then transferred to the inner mitochondrial membrane to continue cardiolipin synthesis. Fourth, magnesium-dependent phosphatidate cytidylyltransferase catalyzes the conversion of PA into CDP-diacylglycerol. Fifth, CDP-diacylglycerol--glycerol-3-phosphate 3-phosphatidyltransferase synthesizes phosphatidylglycerophosphate (PGP). Sixth, phosphatidylglycerophosphatase and protein-tyrosine phosphatase dephosphorylates PGP to form phosphatidylglycerol (PG). Last, cardiolipin synthase catalyzes the synthesis of cardiolipin by transferring a phosphatidyl group from a second CDP-diacylglycerol to PG. It requires a divalent metal cation cofactor. Newly synthesized cardiolipins undergo remodeling, a process carried out by the enzyme tafazzin. A mutated tafazzin gene disrupts this post-synthetic remodeling and causes Barth syndrome (BTHS), an X-linked human disease (PMID: 16973164). BTHS patients seem to lack acyl specificity and consequently, many potential cardiolipin species can exist (PMID: 16226238).

Proteins
Phosphatidate cytidylyltransferase 2 (CDS2, O95674); Cardiolipin synthase (CRLS1, Q9UJA2); CDP-diacylglycerol--glycerol-3-phosphate 3-phosphatidyltransferase, mitochondrial (PGS1, Q32NB8); Glycerol-3-phosphate acyltransferase 1, mitochondrial (GPAM, Q9HCL2); Glycerol-3-phosphate dehydrogenase [NAD(+)], cytoplasmic (GPD1, P21695); Phosphatidylglycerophosphatase and protein-tyrosine phosphatase 1 (PTPMT1, Q8WUK0); 1-acyl-sn-glycerol-3-phosphate acyltransferase epsilon (AGPAT5, Q9NUQ2)

Metabolites
Anteisotridecanoyl-CoA; CDP-DG(a-13:0/a-13:0); CDP-DG(i-22:0/i-24:0); CL(a-13:0/a-13:0/i-22:0/i-24:0); Coenzyme A; Cytidine monophosphate; Cytidine triphosphate; Dihydroxyacetone phosphate; Glycerol 3-phosphate; Hydrogen Ion; LPA(a-13:0/0:0); NAD; NADH; PA(a-13:0/a-13:0); PG(a-13:0/a-13:0); PGP(a-13:0/a-13:0); Phosphate; Pyrophosphate; Water

Reactions and transport
1. NADH + Dihydroxyacetone phosphate + Hydrogen Ion => NAD + Glycerol 3-phosphate; catalyst: Glycerol-3-phosphate dehydrogenase [NAD(+)], cytoplasmic (GPD1)
2. Anteisotridecanoyl-CoA + Glycerol 3-phosphate => Coenzyme A + LPA(a-13:0/0:0); catalyst: Glycerol-3-phosphate acyltransferase 1, mitochondrial (GPAM)
3. Anteisotridecanoyl-CoA + LPA(a-13:0/0:0) => Coenzyme A + PA(a-13:0/a-13:0); catalyst: 1-acyl-sn-glycerol-3-phosphate acyltransferase epsilon (AGPAT5)
4. Cytidine triphosphate + PA(a-13:0/a-13:0) => CDP-DG(a-13:0/a-13:0) + Pyrophosphate; catalyst: Phosphatidate cytidylyltransferase 2 (CDS2); EC 2.7.7.41
5. CDP-DG(a-13:0/a-13:0) + Glycerol 3-phosphate => Cytidine monophosphate + PGP(a-13:0/a-13:0); catalyst: CDP-diacylglycerol--glycerol-3-phosphate 3-phosphatidyltransferase, mitochondrial (PGS1); EC 2.7.8.5
6. Water + PGP(a-13:0/a-13:0) => Phosphate + PG(a-13:0/a-13:0); catalyst: Phosphatidylglycerophosphatase and protein-tyrosine phosphatase 1 (PTPMT1)
7. PG(a-13:0/a-13:0) + CDP-DG(i-22:0/i-24:0) => Cytidine monophosphate + CL(a-13:0/a-13:0/i-22:0/i-24:0); catalyst: Cardiolipin synthase (CRLS1)

Linked pathways
Glycolysis via Dihydroxyacetone phosphate

References
PMID 16678169, PMID 21173190, PMID 22409430, PMID 18238778, PMID 16460752, PMID 24549054, PMID 7772607, PMID 14702039, PMID 17974005